One subsystem of Gut microbiome atlas model msp_1126, a genome-scale metabolic model of Prevotella corporis (metagenomic species pangenome msp_1126): 32 reactions.
The model file names no subsystems; reactions are grouped by the subsystem or pathway that their identifiers have in BiGG, VMH, KEGG or MetaCyc, so a group may be only a fragment of its pathway.

1. Acetyl-CoA:carbon-dioxide ligase (ADP-forming), EC 6.4.1.2
   ATP + Acetyl-CoA + H2CO3 <=> ADP + Phosphate + H+ + Malonyl-CoA  (cytosol)

2. malonyl-ACP:[acyl-carrier-protein] transferase, EC 2.3.1.0, 2.3.1.39, 2.3.1.85, 2.3.1.86
   Malonyl-CoA + ACP <=> CoA + Malonyl-acyl-carrierprotein-  (cytosol)

3. Octanoyl-[acyl-carrier protein]:malonyl-[acyl-carrier-protein], EC 2.3.1.41, 2.3.1.85, 2.3.1.86, 2.3.1.179, 2.3.1.180
   H+ + Octanoyl-ACP + Malonyl-acyl-carrierprotein- => CO2 + 3-oxodecanoyl-acp + ACP  (cytosol)

4. Tetradecanoyl-[acyl-carrier protein]:malonyl-[acyl-carrier-protein], EC 2.3.1.41, 2.3.1.85, 2.3.1.86, 2.3.1.179, 2.3.1.180
   H+ + Myristoyl-ACP + Malonyl-acyl-carrierprotein- => CO2 + 3-oxohexadecanoyl-acp + ACP  (cytosol)

5. dodecanoyl-[acyl-carrier-protein]:malonyl-[acyl-carrier-protein], EC 2.3.1.41, 2.3.1.85, 2.3.1.86, 2.3.1.179, 2.3.1.180
   H+ + Dodecanoyl-ACP + Malonyl-acyl-carrierprotein- => CO2 + 3-oxotetradecanoyl-acp + ACP  (cytosol)

6. butyryl-[acyl-carrier protein]:malonyl-[acyl-carrier-protein], EC 2.3.1.41, 2.3.1.85, 2.3.1.86, 2.3.1.179, 2.3.1.180
   H+ + Butyryl-ACP + Malonyl-acyl-carrierprotein- => CO2 + 3-Oxohexanoyl-[acp] + ACP  (cytosol)

7. Acyl-[acyl-carrier-protein]:malonyl-[acyl-carrier-protein], EC 2.3.1.41, 2.3.1.85, 2.3.1.86, 2.3.1.179, 2.3.1.180
   H+ + Malonyl-acyl-carrierprotein- + Acetyl-ACP => CO2 + Acetoacetyl-ACP + ACP  (cytosol)

8. Decanoyl-[acyl-carrier protein]:malonyl-[acyl-carrier-protein], EC 2.3.1.41, 2.3.1.85, 2.3.1.86, 2.3.1.179, 2.3.1.180
   H+ + Decanoyl-ACP + Malonyl-acyl-carrierprotein- => CO2 + 3-oxododecanoyl-acp + ACP  (cytosol)

9. hexanoyl-[acyl-carrier protein]:malonyl-[acyl-carrier-protein], EC 2.3.1.41, 2.3.1.85, 2.3.1.86, 2.3.1.179, 2.3.1.180
   H+ + Hexanoyl-ACP + Malonyl-acyl-carrierprotein- => CO2 + 3-oxooctanoyl-acp + ACP  (cytosol)

10. Palmitate:CoA ligase (AMP-forming), EC 6.2.1.3
   ATP + CoA + H+ + Palmitate => PPi + AMP + Palmitoyl-CoA  (cytosol)

11. (3R)-3-Hydroxybutanoyl-[acyl-carrier-protein] hydro-lyase, EC 4.2.1.58
   (R)-3-Hydroxybutanoyl-[acyl-carrier protein] <=> H2O + But-2-enoyl-[acyl-carrier protein]  (cytosol)

12. Butyryl-[acyl-carrier protein]:malonyl-CoA, EC 1.3.1.9, 2.3.1.86
   NADH + H+ + But-2-enoyl-[acyl-carrier protein] => NAD + Butyryl-ACP  (cytosol)

13. Butyryl-[acyl-carrier protein]:malonyl-CoA, EC 1.3.1.10
   NADPH + H+ + But-2-enoyl-[acyl-carrier protein] => NADP + Butyryl-ACP  (cytosol)

14. (3R)-3-Hydroxybutanoyl-[acyl-carrier-protein] hydro-lyase, EC 2.3.1.85, 2.3.1.86, 4.2.1.58
   D-3-Hydroxyhexanoyl-[acp] <=> H2O + (2E)-Hexenoyl-[acp]  (cytosol)

15. Hexanoyl-[acyl-carrier protein]:malonyl-CoA, EC 1.3.1.9, 2.3.1.86
   NADH + H+ + (2E)-Hexenoyl-[acp] => NAD + Hexanoyl-ACP  (cytosol)

16. Hexanoyl-[acyl-carrier protein]:oxoacyl- and enoyl-reducing and, EC 1.3.1.10, 2.3.1.85
   NADPH + H+ + (2E)-Hexenoyl-[acp] => NADP + Hexanoyl-ACP  (cytosol)

17. (3R)-3-Hydroxybutanoyl-[acyl-carrier-protein] hydro-lyase, EC 2.3.1.85, 2.3.1.86, 4.2.1.58, 4.2.1.60, 4.2.1.61
   D-3-Hydroxydodecanoyl-[acp] <=> H2O + (2E)-Dodecenoyl-[acp]  (cytosol)

18. Dodecanoyl-[acyl-carrier protein]:malonyl-CoA, EC 1.3.1.9, 2.3.1.86
   NADH + H+ + (2E)-Dodecenoyl-[acp] => NAD + Dodecanoyl-ACP  (cytosol)

19. Dodecanoyl-[acyl-carrier protein]: malonyl-CoA, EC 1.3.1.10, 2.3.1.85
   NADPH + H+ + (2E)-Dodecenoyl-[acp] => NADP + Dodecanoyl-ACP  (cytosol)

20. (3R)-3-Hydroxypalmitoyl-[acyl-carrier-protein] hydro-lyase, EC 2.3.1.85, 2.3.1.86, 4.2.1.61
   R-3-hydroxypalmitoyl-acyl-carrierprotein- <=> H2O + (2E)-Hexadecenoyl-[acp]  (cytosol)

21. Hexadecanoyl-[acyl-carrier protein]:malonyl-CoA, EC 1.3.1.9, 2.3.1.86
   NADH + H+ + (2E)-Hexadecenoyl-[acp] => NAD + hexadecanoyl-acp  (cytosol)

22. Hexadecanoyl-[acyl-carrier protein:malonyl-CoA, EC 1.3.1.10, 2.3.1.85
   NADPH + H+ + (2E)-Hexadecenoyl-[acp] => NADP + hexadecanoyl-acp  (cytosol)

23. (3R)-3-Hydroxybutanoyl-[acyl-carrier-protein] hydro-lyase, EC 2.3.1.85, 2.3.1.86, 4.2.1.58, 4.2.1.60, 4.2.1.61
   (R)-3-Hydroxydecanoyl-[acyl-carrier protein] <=> H2O + (2E)-Decenoyl-[acp]  (cytosol)

24. Decanoyl-[acyl-carrier protein]:malonyl-CoA, EC 1.3.1.9, 2.3.1.86
   NADH + H+ + (2E)-Decenoyl-[acp] => NAD + Decanoyl-ACP  (cytosol)

25. Decanoyl-[acyl-carrier protein]:malonyl-CoA, EC 1.3.1.10, 2.3.1.85
   NADPH + H+ + (2E)-Decenoyl-[acp] => NADP + Decanoyl-ACP  (cytosol)

26. (3R)-3-Hydroxybutanoyl-[acyl-carrier-protein] hydro-lyase, EC 2.3.1.85, 2.3.1.86, 4.2.1.58, 4.2.1.59, 4.2.1.61
   (R)-3-Hydroxyoctanoyl-[acyl-carrier protein] <=> H2O + (2E)-Octenoyl-[acp]  (cytosol)

27. Octanoyl-[acyl-carrier protein]:malonyl-CoA, EC 1.3.1.9, 2.3.1.86
   NADH + H+ + (2E)-Octenoyl-[acp] => NAD + Octanoyl-ACP  (cytosol)

28. Octanoyl-[acyl-carrier protein]:malonyl-CoA, EC 1.3.1.10, 2.3.1.85
   NADPH + H+ + (2E)-Octenoyl-[acp] => NADP + Octanoyl-ACP  (cytosol)

29. (3R)-3-Hydroxypalmitoyl-[acyl-carrier-protein] hydro-lyase, EC 2.3.1.85, 2.3.1.86, 4.2.1.61
   HMA <=> H2O + (2E)-Tetradecenoyl-[acp]  (cytosol)

30. Tetradecanoyl-[acyl-carrier protein]:malonyl-CoA, EC 1.3.1.9, 2.3.1.86
   NADH + H+ + (2E)-Tetradecenoyl-[acp] => NAD + Myristoyl-ACP  (cytosol)

31. Tetradecanoyl-[acyl-carrier protein]:malonyl-CoA, EC 1.3.1.10, 2.3.1.85
   NADPH + H+ + (2E)-Tetradecenoyl-[acp] => NADP + Myristoyl-ACP  (cytosol)

32. rxn07579, EC 1.3.1.-
   NADH + H+ + (2E)-Octadecenoyl-[acp] => NAD + Stearoyl-[acyl-carrier protein]  (cytosol)

Subsystem: Fatty acid biosynthesis